Squalene and cholesterol synthesis in Enterococcus faecium E1861
Subsystem of AGORA2 Enterococcus faecium E1861, a genome-scale metabolic model of Enterococcus faecium E1861, version 2.01. It holds 5 reactions and 5 genes.

reaction | equation | compartment | EC | gene rule | PMID
HMGCOAS: Hydroxymethylglutaryl CoA synthase | Coenzyme A + proton + Hydroxymethylglutaryl-CoA <=> Acetoacetyl-CoA + Acetyl-CoA + Water | cytosol | 2.3.3.10 | OK5_RS06580 | -
MEVK1c: Mevalonate Kinase (ATP) Cytosol | ATP + (R)-mevalonate => (R)-5-phosphonatomevalonate(3-) + ADP + proton | cytosol | - | OK5_RS13585 | -
PMEVKc: Phosphomevalonate Kinase, Cytosol | (R)-5-phosphonatomevalonate(3-) + ATP => (R)-5-Diphosphomevalonate + ADP | cytosol | - | OK5_RS13595 | -
DPMVDc: Diphosphomevalonate Decarboxylase, Cytosol | (R)-5-Diphosphomevalonate + ATP => ADP + Carbon dioxide + Isopentenyl diphosphate + hydrogenphosphate | cytosol | - | OK5_RS13590 | -
IPDDI: Isopentenyl-Diphosphate D-Isomerase | Isopentenyl diphosphate <=> Dimethylallyl diphosphate | cytosol | 5.3.3.2 | OK5_RS13600 | -

Genes: OK5_RS13590, OK5_RS06580, OK5_RS13600, OK5_RS13585, OK5_RS13595